Organism: Escherichia coli DH1
Category: Metabolite Pathway / Metabolic

## Description
Biotin (vitamin H or vitamin B7) is the essential cofactor of biotin-dependent carboxylases, such as pyruvate carboxylase and acetyl-CoA carboxylase. In E. coli and many organisms, pimelate thioester is derived from malonyl-ACP. The pathway starts with a malonyl-[acp] interacting with S-adenosylmethionine through a biotin synthesis protein BioC resulting in an S-adenosylhomocysteine and a malonyl-[acp] methyl ester. The latter compound is then involved in the synthesis of a 3-ketoglutaryl-[acp] methyl ester through a 3-oxoacyl-[acyl-carrier-protein] synthase. The compound 3-ketoglutaryl-[acp] methyl ester is reduced by a NADPH-mediated 3-oxoacyl-[acyl-carrier-protein] reductase resulting in a 3R-hydroxyglutaryl-[acp] methyl ester. It is then dehydrated through a (3R)-hydroxymyristoyl-[acp] dehydratase producing an enoylglutaryl-[acp] methyl ester. enoylglutaryl-[acp] methyl ester is then reduced through an NADPH mediated enoyl-acp-reductase [NADH] resulting in a glutaryl-[acp] methyl ester. Continuing, glutaryl-[acp] methyl ester interacts with a malonyl-[acp] through a 3-oxoacyl-[acp] synthase 2 resulting in a 3-ketopimeloyl [acp] methyl ester then is further reduced through an NADPH 3-oxoacyl [acp] reductase producing a 3-hydroxypimeloyl-[acp] methyl ester and then dehydrated by (3R)-hydroxymyristoyl-[acp] dehydratase to produce an enoylpimeloyl-[acp] methyl ester. The product is then reduced by an NADPH-dependent enoyl-[acp]reductase resulting in a pimeloyl-[acp] methyl ester. Reacting with water through a carboxylesterase, pimeloyl-[acp] methyl ester is converted into a pimeloyl-[acp] and a methanol. The pimeloyl-acp reacts with L-alanine through an 8-amino-7-oxononanoate synthase resulting in 8-amino-7-oxononanoate which in turn reacts with S-adenosylmethionine through a 7,8-diaminonanoate transaminase resulting in an S-adenosyl-4-methylthio-2-oxobutanoate and 7,8-diaminononanoate. The latter compound is then dephosphorylated through a dethiobiotin synthetase resulting in a dethiobiotin. This compound interacts with a sulfurated[sulfur carrier), a hydrogen ion, and an S-adenosylmethionine through a biotin synthase to produce biotin and releasing L-methionine and a 5-deoxyadenosine. Finally, biotin is then metabolized by a bifunctional protein resulting in pyrophosphate and biotinyl-5-AMP which in turn reacts with the same protein (bifunctional protein birA resulting in a biotin carboxyl carrying protein. This product then enters fatty acid biosynthesis.

## References
PMID 3899863, PMID 3536662, PMID 8265357, PMID 3058702, PMID 9278503, PMID 16738553, PMID 3076376, PMID 9205837, PMID 14996818, PMID 1556094, PMID 8905232, PMID 3277952, PMID 7592873, PMID 1364817

Pathway: Biotin Metabolism (SMP0380303)